# Cardiolipin Biosynthesis CL(i-14:0/i-16:0/a-25:0/i-12:0) (SMP0063051, PW064010)

Organism: Homo sapiens
Category: Disease

## Description
Cardiolipin (CL) is an important component of the inner mitochondrial membrane where it constitutes about 20% of the total lipid composition. It is essential for the optimal function of numerous enzymes that are involved in mitochondrial energy metabolism. (Wikipedia) Cardiolipin biosynthesis occurs mainly in the mitochondria, but there also exists an alternative synthesis route for CDP-diacylglycerol that takes place in the endoplasmic reticulum. This second route may supplement this pathway. All membrane-localized enzymes are coloured dark green in the image. First, dihydroxyacetone phosphate (or glycerone phosphate) from glycolysis is used by the cytosolic enzyme glycerol-3-phosphate dehydrogenase [NAD(+)] to synthesize sn-glycerol 3-phosphate. Second, the mitochondrial outer membrane enzyme glycerol-3-phosphate acyltransferase esterifies an acyl-group to the sn-1 position of sn-glycerol 3-phosphate to form 1-acyl-sn-glycerol 3-phosphate (lysophosphatidic acid or LPA). Third, the enzyme 1-acyl-sn-glycerol-3-phosphate acyltransferase converts LPA into phosphatidic acid (PA or 1,2-diacyl-sn-glycerol 3-phosphate) by esterifying an acyl-group to the sn-2 position of the glycerol backbone. PA is then transferred to the inner mitochondrial membrane to continue cardiolipin synthesis. Fourth, magnesium-dependent phosphatidate cytidylyltransferase catalyzes the conversion of PA into CDP-diacylglycerol. Fifth, CDP-diacylglycerol--glycerol-3-phosphate 3-phosphatidyltransferase synthesizes phosphatidylglycerophosphate (PGP). Sixth, phosphatidylglycerophosphatase and protein-tyrosine phosphatase dephosphorylates PGP to form phosphatidylglycerol (PG). Last, cardiolipin synthase catalyzes the synthesis of cardiolipin by transferring a phosphatidyl group from a second CDP-diacylglycerol to PG. It requires a divalent metal cation cofactor. Newly synthesized cardiolipins undergo remodeling, a process carried out by the enzyme tafazzin. A mutated tafazzin gene disrupts this post-synthetic remodeling and causes Barth syndrome (BTHS), an X-linked human disease (PMID: 16973164). BTHS patients seem to lack acyl specificity and consequently, many potential cardiolipin species can exist (PMID: 16226238).

## Steps
1. NADH + Dihydroxyacetone phosphate + Hydrogen Ion => NAD + Glycerol 3-phosphate; catalysed by Glycerol-3-phosphate dehydrogenase [NAD(+)], cytoplasmic (GPD1)
2. Isotetradecanoyl-CoA + Glycerol 3-phosphate => Coenzyme A + LPA(i-14:0/0:0); catalysed by Glycerol-3-phosphate acyltransferase 1, mitochondrial (GPAM)
3. LPA(i-14:0/0:0) + Isohexadecanoyl-CoA => Coenzyme A + PA(i-14:0/i-16:0); catalysed by 1-acyl-sn-glycerol-3-phosphate acyltransferase epsilon (AGPAT5)
4. Cytidine triphosphate + PA(i-14:0/i-16:0) => CDP-DG(i-14:0/i-16:0) + Pyrophosphate; catalysed by Phosphatidate cytidylyltransferase 2 (CDS2); EC 2.7.7.41
5. CDP-DG(i-14:0/i-16:0) + Glycerol 3-phosphate => Cytidine monophosphate + PGP(i-14:0/i-16:0); catalysed by CDP-diacylglycerol--glycerol-3-phosphate 3-phosphatidyltransferase, mitochondrial (PGS1); EC 2.7.8.5
6. Water + PGP(i-14:0/i-16:0) => PG(i-14:0/i-16:0) + Phosphate; catalysed by Phosphatidylglycerophosphatase and protein-tyrosine phosphatase 1 (PTPMT1)
7. CDP-DG(a-25:0/i-12:0) + PG(i-14:0/i-16:0) => Cytidine monophosphate + CL(i-14:0/i-16:0/a-25:0/i-12:0); catalysed by Cardiolipin synthase (CRLS1)

## Linked pathways
Glycolysis via Dihydroxyacetone phosphate

## Proteins
Phosphatidate cytidylyltransferase 2 (CDS2, O95674); Cardiolipin synthase (CRLS1, Q9UJA2); CDP-diacylglycerol--glycerol-3-phosphate 3-phosphatidyltransferase, mitochondrial (PGS1, Q32NB8); Glycerol-3-phosphate acyltransferase 1, mitochondrial (GPAM, Q9HCL2); Glycerol-3-phosphate dehydrogenase [NAD(+)], cytoplasmic (GPD1, P21695); Phosphatidylglycerophosphatase and protein-tyrosine phosphatase 1 (PTPMT1, Q8WUK0); 1-acyl-sn-glycerol-3-phosphate acyltransferase epsilon (AGPAT5, Q9NUQ2)

## Metabolites
CDP-DG(a-25:0/i-12:0); CDP-DG(i-14:0/i-16:0); CL(i-14:0/i-16:0/a-25:0/i-12:0); Coenzyme A; Cytidine monophosphate; Cytidine triphosphate; Dihydroxyacetone phosphate; Glycerol 3-phosphate; Hydrogen Ion; Isohexadecanoyl-CoA; Isotetradecanoyl-CoA; LPA(i-14:0/0:0); NAD; NADH; PA(i-14:0/i-16:0); PG(i-14:0/i-16:0); PGP(i-14:0/i-16:0); Phosphate; Pyrophosphate; Water

## References
PMID 16678169, PMID 21173190, PMID 22409430, PMID 18238778, PMID 16460752, PMID 24549054, PMID 7772607, PMID 14702039, PMID 17974005